# De Novo Triacylglycerol Biosynthesis TG(18:3(6Z,9Z,12Z)/20:3(5Z,8Z,11Z)/22:4(7Z,10Z,13Z,16Z)) (SMP0066973, PW067983)

Organism: Mus musculus
Category: Metabolic

## Summary
A triglyceride (TG, triacylglycerol, TAG, or triacylglyceride) is an ester derived from glycerol and three fatty acids. Triglycerides are the main constituents of body fat in humans and other animals, as well as vegetable fat. They are also present in the blood to enable the bidirectional transference of adipose fat and blood glucose from the liver, and are a major component of human skin oils (Wikipedia). De novo biosynthesis of triglycerides is also known as the phosphatidic acid pathway, and it is mainly associated with the liver and adipose tissue. All membrane-localized enzymes are coloured dark green in the image. First, dihydroxyacetone phosphate (or glycerone phosphate) from glycolysis is used by the cytosolic enzyme glycerol-3-phosphate dehydrogenase [NAD(+)] to synthesize sn-glycerol 3-phosphate. Second, the mitochondrial outer membrane enzyme glycerol-3-phosphate acyltransferase esterifies an acyl-group to the sn-1 position of sn-glycerol 3-phosphate to form 1-acyl-sn-glycerol 3-phosphate (lysophosphatidic acid or LPA). The next three steps are localized to the endoplasmic reticulum membrane. The enzyme 1-acyl-sn-glycerol-3-phosphate acyltransferase converts LPA into phosphatidic acid (1,2-diacyl-sn-glycerol 3-phosphate) by esterifying an acyl-group to the sn-2 position of the glycerol backbone. Next, magnesium-dependent phosphatidate phosphatase catalyzes the conversion of phosphatidic acid into diacylglycerol. Last, the enzyme diacylglycerol O-acyltransferase synthesizes triacylglycerol from diacylglycerol and a fatty acyl-CoA.

## Proteins
Diacylglycerol O-acyltransferase 1 (Dgat1, Q9Z2A7); Glycerol-3-phosphate acyltransferase 1, mitochondrial (Gpam, Q61586); Phosphatidate phosphatase LPIN1 (Lpin1, Q91ZP3); 1-acyl-sn-glycerol-3-phosphate acyltransferase beta (Agpat2, Q8K3K7); Glycerol-3-phosphate dehydrogenase [NAD(+)], cytoplasmic (Gpd1, P13707)

## Metabolites
Adrenoyl-CoA; Coenzyme A; DG(18:3(6Z,9Z,12Z)/20:3(5Z,8Z,11Z)/0:0); Dihydroxyacetone phosphate; Glycerol 3-phosphate; Hydrogen Ion; LPA(18:3(6Z,9Z,12Z)/0:0); Meadoyl-CoA; NAD; NADH; PA(18:3(6Z,9Z,12Z)/20:3(5Z,8Z,11Z)); Phosphate; TG(18:3(6Z,9Z,12Z)/20:3(5Z,8Z,11Z)/22:4(7Z,10Z,13Z,16Z)); Water; gamma-Linolenoyl-CoA

## Steps
1. NADH + Dihydroxyacetone phosphate + Hydrogen Ion => NAD + Glycerol 3-phosphate; enzyme: Glycerol-3-phosphate dehydrogenase [NAD(+)], cytoplasmic (Gpd1)
2. gamma-Linolenoyl-CoA + Glycerol 3-phosphate => Coenzyme A + LPA(18:3(6Z,9Z,12Z)/0:0); enzyme: Glycerol-3-phosphate acyltransferase 1, mitochondrial (Gpam)
3. Transport: LPA(18:3(6Z,9Z,12Z)/0:0) [Mitochondrial Outer Membrane] => LPA(18:3(6Z,9Z,12Z)/0:0) [Endoplasmic Reticulum Membrane]
4. LPA(18:3(6Z,9Z,12Z)/0:0) + Meadoyl-CoA => Coenzyme A + PA(18:3(6Z,9Z,12Z)/20:3(5Z,8Z,11Z)); enzyme: 1-acyl-sn-glycerol-3-phosphate acyltransferase beta (Agpat2)
5. Water + PA(18:3(6Z,9Z,12Z)/20:3(5Z,8Z,11Z)) => DG(18:3(6Z,9Z,12Z)/20:3(5Z,8Z,11Z)/0:0) + Phosphate; enzyme: Phosphatidate phosphatase LPIN1 (Lpin1)
6. DG(18:3(6Z,9Z,12Z)/20:3(5Z,8Z,11Z)/0:0) + Adrenoyl-CoA => Coenzyme A + TG(18:3(6Z,9Z,12Z)/20:3(5Z,8Z,11Z)/22:4(7Z,10Z,13Z,16Z)); enzyme: Diacylglycerol O-acyltransferase 1 (Dgat1)

## Linked pathways
Glycolysis via Dihydroxyacetone phosphate